Fructose and mannose metabolism in an organism or community that the file does not name
Subsystem of ModelinRefCondition_ncam (SystemsBioinformatics/cbmpy), a genome-scale metabolic model of an organism or community that the file does not name. It holds 3 reactions.
The model file names no subsystems; reactions are grouped by the subsystem or pathway that their identifiers have in BiGG, VMH, KEGG or MetaCyc, so a group may be only a fragment of its pathway.

- H+ + Nicotinamide adenine dinucleotide phosphate - reduced + GDP-4-dehydro-6-deoxy-D-mannose → Nicotinamide adenine dinucleotide phosphate + GDP-L-fucose in the cytosol. GDP-L-fucose synthase (EC 1.1.1.271), no gene assigned.
- D-Fructose 1-phosphate ⇌ D-Glyceraldehyde + Dihydroxyacetone phosphate in the cytosol. D-Fructose 1-phosphate D-glyceraldehyde-3-phosphate-lyase (EC 4.1.2.13), no gene assigned.
- H+ + GTP + D-Mannose 1-phosphate → Diphosphate + GDP-D-mannose in the cytosol. mannose-1-phosphate guanylyltransferase (EC 2.7.7.13), no gene assigned.